Path2Models BMID000000142549: C5-Branched dibasic acid metabolism
Organism: Streptococcus parasanguinis FW213
5 reactions and 6 genes.
The model assigns no subsystems; reactions are grouped by the KEGG pathway of their KEGG reaction, so a group may be only a fragment of its pathway. Arrows are two-way because the pipeline did not curate directions.

- H2O + citraconate(2-) ⇌ D-erythro-3-methylmalate(2-) in the intracellular. R03898 (EC 4.2.1.35), encoded by Spaf_0964 or Spaf_0965.
- NADH(2-) + CO(2) + 2-oxobutanoate ⇌ D-erythro-3-methylmalate(2-) + NAD(+) in the intracellular. (2R,3S)-3-methylmalate:NAD+ oxidoreductase (EC 1.1.1.85, 1.1.1.n5), encoded by Spaf_0962.
- H2O + citraconate(2-) ⇌ D-citramalate(2-) in the intracellular. (R)-2-Methylmalate hydro-lyase (EC 4.2.1.35), encoded by Spaf_0964 or Spaf_0965.
- H(+) + 2 pyruvate ⇌ CO(2) + 2-acetyllactate in the intracellular. pyruvate:pyruvate acetaldehydetransferase (decarboxylating) (EC 2.2.1.6, 4.1.3.18), encoded by Spaf_0509 or Spaf_0510.
- H(+) + 2-acetyllactate ⇌ CO(2) + (R)-acetoin in the intracellular. 2-Acetolactate carboxy-lyase (EC 4.1.1.5), encoded by Spaf_1410.